# Galactose metabolism - Clostridium perfringens SM101
KEGG pathway cpr00052
Organism: Clostridium perfringens SM101 (Prokaryotes > Bacteria > Clostridia > Clostridium)
Derived from the reference map by orthology, which does not show that the pathway is active here.
Class: Metabolism > Carbohydrate metabolism

Galactose degradation, Leloir pathway, galactose => alpha-D-glucose-1P (module M00632, complete in this genome):
(1) D-Galactose <=> alpha-D-Galactose (R10619, EC 5.1.3.3). Catalysed by aldose 1-epimerase: CPR_1344.
(2) alpha-D-Galactose => alpha-D-Galactose 1-phosphate. ATP + alpha-D-Galactose <=> ADP + alpha-D-Galactose 1-phosphate (R01092, EC 2.7.1.6). Catalysed by galactokinase: galK (CPR_1345).
(3) alpha-D-Galactose 1-phosphate + UDP-glucose <=> UDP-alpha-D-galactose + D-Glucose 1-phosphate. UDP-glucose + alpha-D-Galactose 1-phosphate <=> D-Glucose 1-phosphate + UDP-alpha-D-galactose (R00955, EC 2.7.7.12). Catalysed by UDPglucose--hexose-1-phosphate uridylyltransferase: CPR_1346.
(4) UDP-alpha-D-galactose <=> UDP-glucose. UDP-glucose <=> UDP-alpha-D-galactose (R00291, EC 5.1.3.2). Catalysed by UDP-glucose 4-epimerase: galE_1 (CPR_0273), galE_2 (CPR_0468).

Further reactions:
* D-Tagatose 6-phosphate <=> D-Tagatose 1,6-bisphosphate. D-Tagatose 6-phosphate + ATP <=> D-Tagatose 1,6-bisphosphate + ADP (R03236, EC 2.7.1.11). Catalysed by 6-phosphofructokinase 1: pfkA (CPR_0341); ATP-dependent phosphofructokinase / diphosphate-dependent phosphofructokinase: CPR_1203, CPR_1446.
* D-Tagatose 1,6-bisphosphate <=> Glycerone phosphate + D-Glyceraldehyde 3-phosphate (R01069, EC 4.1.2.40). Catalysed by tagatose 1,6-diphosphate aldolase GatY/KbaY: CPR_2645.
* D-Tagatose 6-phosphate <=> D-Tagatose 1,6-bisphosphate. CTP + D-Tagatose 6-phosphate <=> CDP + D-Tagatose 1,6-bisphosphate (R03237, EC 2.7.1.11). Catalysed by 6-phosphofructokinase 1: pfkA.
* D-Tagatose 6-phosphate <=> D-Tagatose 1,6-bisphosphate. UTP + D-Tagatose 6-phosphate <=> UDP + D-Tagatose 1,6-bisphosphate (R03238, EC 2.7.1.11). Catalysed by 6-phosphofructokinase 1: pfkA.
* D-Tagatose 6-phosphate <=> D-Tagatose 1,6-bisphosphate. ITP + D-Tagatose 6-phosphate <=> IDP + D-Tagatose 1,6-bisphosphate (R03239, EC 2.7.1.11). Catalysed by 6-phosphofructokinase 1: pfkA.
* Lactose => alpha-D-Glucose + D-Galactose. Lactose + H2O <=> alpha-D-Glucose + D-Galactose (R01678, EC 3.2.1.23). Catalysed by beta-galactosidase: CPR_0750, CPR_0815.
* alpha-D-Glucose <=> alpha-D-Glucose 6-phosphate. ATP + alpha-D-Glucose <=> ADP + alpha-D-Glucose 6-phosphate (R01786, EC 2.7.1.2). Catalysed by glucokinase: CPR_0098.
* Galactan => D-Galactose. Galactan + H2O <=> D-Galactose + Galactan (R01105, EC 3.2.1.23). Catalysed by beta-galactosidase: CPR_0750, CPR_0815; beta-galactosidase: CPR_0156.
* alpha-D-Galactosyl-(1->3)-1D-myo-inositol <=> D-Galactose + myo-Inositol. alpha-D-Galactosyl-(1->3)-1D-myo-inositol + H2O <=> myo-Inositol + D-Galactose (R01194, EC 3.2.1.22). Catalysed by alpha-galactosidase: aga (CPR_0475).
* Raffinose => Sucrose. Raffinose + H2O <=> D-Galactose + Sucrose (R01103, EC 3.2.1.22). Catalysed by alpha-galactosidase: aga.
* Sucrose => D-Glucose + D-Fructose. Sucrose + H2O <=> D-Fructose + D-Glucose (R00801, EC 3.2.1.20, 3.2.1.26). Catalysed by alpha-glucosidase: CPR_0417, CPR_2334; beta-fructofuranosidase: CPR_0908, CPR_1511.
* Raffinose => Melibiose. Raffinose + H2O <=> Melibiose + D-Fructose (R02410, EC 3.2.1.26). Catalysed by beta-fructofuranosidase: CPR_0908, CPR_1511.
* Melibiose => D-Galactose + D-Glucose. Melibiose + H2O <=> D-Galactose + D-Glucose (R01101, EC 3.2.1.22). Catalysed by alpha-galactosidase: aga.
* Stachyose => D-Galactose + Raffinose. Stachyose + H2O <=> Raffinose + D-Galactose (R03634, EC 3.2.1.22). Catalysed by alpha-galactosidase: aga.
* Stachyose => D-Gal alpha 1->6D-Gal alpha 1->6D-Glucose. Stachyose + H2O <=> D-Gal alpha 1->6D-Gal alpha 1->6D-Glucose + D-Fructose (R03635, EC 3.2.1.26). Catalysed by beta-fructofuranosidase: CPR_0908, CPR_1511.
* D-Gal alpha 1->6D-Gal alpha 1->6D-Glucose => Melibiose + D-Galactose. D-Gal alpha 1->6D-Gal alpha 1->6D-Glucose + H2O <=> D-Galactose + Melibiose (R05549, EC 3.2.1.22). Catalysed by alpha-galactosidase: aga.
* D-Glucose 1-phosphate <=> UDP-glucose. UTP + D-Glucose 1-phosphate <=> Diphosphate + UDP-glucose (R00289, EC 2.7.7.9). Catalysed by UTP--glucose-1-phosphate uridylyltransferase: galU (CPR_0465), galU_2 (CPR_0469).
* D-Glucose 1-phosphate <=> alpha-D-Glucose 6-phosphate (R00959, EC 5.4.2.2). Catalysed by phosphoglucomutase: CPR_1841.
* 3-beta-D-Galactosyl-sn-glycerol <=> Glycerol + D-Galactose. 3-beta-D-Galactosyl-sn-glycerol + H2O <=> D-Galactose + Glycerol (R01104, EC 3.2.1.22). Catalysed by alpha-galactosidase: aga.
* Epimelibiose <=> D-Mannose + D-Galactose. Epimelibiose + H2O <=> D-Mannose + D-Galactose (R01329, EC 3.2.1.22). Catalysed by alpha-galactosidase: aga.
* Melibiitol <=> D-Sorbitol + D-Galactose. Melibiitol + H2O <=> D-Sorbitol + D-Galactose (R02926, EC 3.2.1.22). Catalysed by alpha-galactosidase: aga.
* N-Acetyl-D-galactosamine => N-Acetyl-D-galactosamine 6-phosphate. N-Acetyl-D-galactosamine + Protein N(pi)-phospho-L-histidine <=> N-Acetyl-D-galactosamine 6-phosphate + Protein histidine (R08366, EC 2.7.1.-). Catalysed by N-acetylgalactosamine PTS system EIIA component: CPR_0400; N-acetylgalactosamine PTS system EIIB component: CPR_0397; N-acetylgalactosamine PTS system EIIC component: CPR_0398; N-acetylgalactosamine PTS system EIID component: CPR_0399.
* D-Galactosamine 6-phosphate => D-Tagatose 6-phosphate. D-Galactosamine 6-phosphate + H2O <=> D-Tagatose 6-phosphate + Ammonia (R08365, EC 3.5.99.-). Catalysed by D-galactosamine 6-phosphate deaminase/isomerase: CPR_2644.
* D-Galactosamine => D-Galactosamine 6-phosphate. D-Galactosamine + Protein N(pi)-phospho-L-histidine <=> D-Galactosamine 6-phosphate + Protein histidine (R08367, EC 2.7.1.-). Catalysed by N-acetylgalactosamine PTS system EIIA component: CPR_0400.

Modules complete in this genome:
* Galactose degradation, Leloir pathway, galactose => alpha-D-glucose-1P (M00632)
* UDP-Gal biosynthesis, Gal => UDP-Gal (M00554)
